C_acetobutylicum (DriesClose/Validation-PaRMMoSaHN): rosmarinic acid biosynthesis II
Organism: an organism or community that the file does not name
5 reactions and 4 genes.

1. Phenyllactate:NAD+ oxidoreductase, EC 1.1.1.110, 1.1.1.222
   NAD + PLCT <=> H+ + NADH + Phenylpyruvate  (cytosol)
   Genes: BCPNCO_08010 or BCPNCO_13810 or BCPNCO_15055

2. Phenyllactate:NADP+ oxidoreductase, EC 1.1.1.110, 1.1.1.222
   NADP + PLCT <=> H+ + NADPH + Phenylpyruvate  (cytosol)
   Genes: BCPNCO_08010 or BCPNCO_13810 or BCPNCO_15055

3. 3,4-Dihydroxy-L-phenylalanine:2-oxoglutarate aminotransferase, EC 2.6.1.49
   2-Oxoglutarate + L-Dopa <=> L-Glutamate + 3-(3,4-Dihydroxyphenyl)pyruvate  (cytosol)
   Genes: BCPNCO_18690

4. 4-hydroxyphenyllactate:NAD+ oxidoreductase, EC 1.1.1.110, 1.1.1.222
   NAD + HPL <=> H+ + NADH + p-hydroxyphenylpyruvate  (cytosol)
   Genes: BCPNCO_08010 or BCPNCO_13810 or BCPNCO_15055

5. 4-Hydroxyphenyllactate:NADP+ oxidoreductase, EC 1.1.1.110, 1.1.1.222
   NADP + HPL <=> H+ + NADPH + p-hydroxyphenylpyruvate  (cytosol)
   Genes: BCPNCO_08010 or BCPNCO_13810 or BCPNCO_15055

Genes: BCPNCO_08010, BCPNCO_13810, BCPNCO_15055, BCPNCO_18690